One subsystem of ReconX (opencobra/cobratoolbox), a genome-scale metabolic model of an organism or community that the file does not name: 60 reactions and 8 genes.

1. RE1133_EndoplasmicReticulum, EC 2.8.2.4
   3beta-hydroxyandrost-5-en-17-one + 3'-Phosphoadenylyl sulfate → H+ + Dehydroepiandrosterone sulfate + Adenosine 3',5'-bisphosphate  (endoplasmic reticulum)
   Genes: '6783'

2. RE1133_GolgiApparatus, EC 2.8.2.4
   3'-Phosphoadenylyl sulfate + 3beta-hydroxyandrost-5-en-17-one → Adenosine 3',5'-bisphosphate + Dehydroepiandrosterone sulfate  (Golgi apparatus)
   Genes: '6783'

3. RE1133_Lysosome, EC 2.8.2.4
   3'-Phosphoadenylyl sulfate + 3beta-hydroxyandrost-5-en-17-one → Adenosine 3',5'-bisphosphate + Dehydroepiandrosterone sulfate  (lysosome)
   Genes: '6783'

4. RE1582_Cytosol, EC 1.14.13.67
   dioxygen + H+ + NADPH + Estrone cytosol → H2O + NADP+ + 4-hydroxyestrone  (cytosol)
   Genes: ''

5. RE1629, EC 2.1.1.6
   S-adenosyl-L-methionine + 4-hydroxyestrone ⇌ H+ + S-adenosyl-L-homocysteine + 4-methoxyestrone  (cytosol)
   Genes: '1312'

6. RE1627, EC 2.1.1.6
   S-adenosyl-L-methionine + 2-Hydroxyestradiol-17beta ⇌ H+ + S-adenosyl-L-homocysteine + 2-hydroxy-3-methoxy-17beta-estradiol  (cytosol)
   Genes: '1312'

7. RE1628, EC 2.1.1.6
   S-adenosyl-L-methionine + 4-hydroxy-17beta-estradiol ⇌ H+ + S-adenosyl-L-homocysteine + 4-methoxy-17beta-estradiol  (cytosol)
   Genes: '1312'

8. RE1630_Cytosol, EC 2.1.1.6
   S-adenosyl-L-methionine + 2-Hydroxyestrone ⇌ H+ + S-adenosyl-L-homocysteine + 2-Methoxyestrone  (cytosol)
   Genes: '1312'

9. RE1631, EC 2.1.1.6
   S-adenosyl-L-methionine + 2-Hydroxyestrone ⇌ H+ + S-adenosyl-L-homocysteine + 2-hydroxy-3-methoxyestrone  (cytosol)
   Genes: '1312'

10. RE2386, EC 2.1.1.6
   S-adenosyl-L-methionine + 2-Hydroxyestradiol-17beta ⇌ H+ + S-adenosyl-L-homocysteine + 2-Methoxyestradiol-17beta  (cytosol)
   Genes: '1312'

11. RE1582_EndoplasmicReticulum, EC 1.14.13.67
   dioxygen + H+ + NADPH + Estrone cytosol → H2O + NADP+ + 4-hydroxyestrone  (endoplasmic reticulum)
   Genes: ''

12. RE1582_Lysosome, EC 1.14.13.67
   H+ + Estrone cytosol + NADPH + dioxygen → H2O + 4-hydroxyestrone + NADP+  (lysosome)
   Genes: ''

13. RE1587_Cytosol, EC 1.14.13.67
   dioxygen + H+ + NADPH + Estrone cytosol → H2O + NADP+ + 2-Hydroxyestrone  (cytosol)
   Genes: ''

14. RE1587_EndoplasmicReticulum, EC 1.14.13.67
   dioxygen + H+ + NADPH + Estrone cytosol → H2O + NADP+ + 2-Hydroxyestrone  (endoplasmic reticulum)
   Genes: ''

15. RE1630_EndoplasmicReticulum, EC 2.1.1.6
   S-adenosyl-L-methionine + 2-Hydroxyestrone ⇌ S-adenosyl-L-homocysteine + H+ + 2-Methoxyestrone  (endoplasmic reticulum)
   Genes: '1312'

16. RE1587_Lysosome, EC 1.14.13.67
   H+ + Estrone cytosol + NADPH + dioxygen → H2O + NADP+ + 2-Hydroxyestrone  (lysosome)
   Genes: ''

17. RE1632_Cytosol, EC 1.14.13.67
   dioxygen + H+ + NADPH + Estradiol c → H2O + NADP+ + 4-hydroxy-17beta-estradiol  (cytosol)
   Genes: ''

18. RE1632_EndoplasmicReticulum, EC 1.14.13.67
   dioxygen + H+ + NADPH + Estradiol c → H2O + NADP+ + 4-hydroxy-17beta-estradiol  (endoplasmic reticulum)
   Genes: ''

19. RE1635_EndoplasmicReticulum, EC 2.5.1.18
   H+ + Reduced glutathione + 17beta-estradiol-2,3-quinone ⇌ 2-hydroxy-17beta-estradiol-4-S-glutathione  (endoplasmic reticulum)
   Genes: '2938;2939;2940;2941;2944;2946;2947;2948;2949;2950;2952;2953;2954;4257;4258;4259;9446;119391;221357;373156'

20. RE1635_Mitochondria, EC 2.5.1.18
   H+ + Reduced glutathione + 17beta-estradiol-2,3-quinone ⇌ 2-hydroxy-17beta-estradiol-4-S-glutathione  (mitochondrion)
   Genes: '2938;2939;2940;2941;2944;2946;2947;2948;2949;2950;2952;2953;2954;4257;4258;4259;9446;119391;221357;373156'

21. RE1635_Peroxisome, EC 2.5.1.18
   17beta-estradiol-2,3-quinone + Reduced glutathione ⇌ 2-hydroxy-17beta-estradiol-4-S-glutathione  (peroxisome)
   Genes: '2938;2939;2940;2941;2944;2946;2947;2948;2949;2950;2952;2953;2954;4257;4258;4259;9446;119391;221357;373156'

22. RE1699
   dioxygen + estrone-2,3-semiquinone → 2 H+ + superoxide + estrone-2,3-quinone  (cytosol)
   Genes: ''

23. RE1815, EC 2.5.1.18
   H+ + Reduced glutathione + estrone-2,3-quinone ⇌ 2-hydroxyestrone-1-S-glutathione  (cytosol)
   Genes: '2938;2939;2940;2941;2944;2946;2947;2948;2949;2950;2952;2953;2954;4257;4258;4259;9446;119391;221357;373156'

24. RE2319, EC 2.5.1.18
   H+ + Reduced glutathione + estrone-2,3-quinone ⇌ 2-hydroxyestrone-4-S-glutathione  (cytosol)
   Genes: '2938;2939;2940;2941;2944;2946;2947;2948;2949;2950;2952;2953;2954;4257;4258;4259;9446;119391;221357;373156'

25. RE1700
   dioxygen + estrone-3,4-semiquinone → 2 H+ + superoxide + estrone-3,4-quinone  (cytosol)
   Genes: ''

26. RE1817, EC 2.5.1.18
   H+ + Reduced glutathione + estrone-3,4-quinone ⇌ 4-hydroxyestrone-2-S-glutathione  (cytosol)
   Genes: '2938;2939;2940;2941;2944;2946;2947;2948;2949;2950;2952;2953;2954;4257;4258;4259;9446;119391;221357;373156'

27. RE1701
   dioxygen + 17beta-estradiol-2,3-semiquinone → 2 H+ + superoxide + 17beta-estradiol-2,3-quinone  (cytosol)
   Genes: ''

28. RE1635, EC 2.5.1.18
   H+ + Reduced glutathione + 17beta-estradiol-2,3-quinone ⇌ 2-hydroxy-17beta-estradiol-4-S-glutathione  (cytosol)
   Genes: '2938;2939;2940;2941;2944;2946;2947;2948;2949;2950;2952;2953;2954;4257;4258;4259;9446;119391;221357;373156'

29. RE2318, EC 2.5.1.18
   H+ + Reduced glutathione + 17beta-estradiol-2,3-quinone ⇌ 2-hydroxy-17beta-estradiol-1-S-glutathione  (cytosol)
   Genes: '2938;2939;2940;2941;2944;2946;2947;2948;2949;2950;2952;2953;2954;4257;4258;4259;9446;119391;221357;373156'

30. RE1702
   dioxygen + 17beta-estradiol-3,4-semiquinone → 2 H+ + superoxide + 17beta-estradiol-3,4-quinone  (cytosol)
   Genes: ''

31. RE1816, EC 2.5.1.18
   H+ + Reduced glutathione + 17beta-estradiol-3,4-quinone ⇌ 4-hydroxy-17beta-estradiol-2-S-glutathione  (cytosol)
   Genes: '2938;2939;2940;2941;2944;2946;2947;2948;2949;2950;2952;2953;2954;4257;4258;4259;9446;119391;221357;373156'

32. RE1815_EndoplasmicReticulum, EC 2.5.1.18
   H+ + Reduced glutathione + estrone-2,3-quinone ⇌ 2-hydroxyestrone-1-S-glutathione  (endoplasmic reticulum)
   Genes: '2938;2939;2940;2941;2944;2946;2947;2948;2949;2950;2952;2953;2954;4257;4258;4259;9446;119391;221357;373156'

33. RE1815_Mitochondria, EC 2.5.1.18
   H+ + Reduced glutathione + estrone-2,3-quinone ⇌ 2-hydroxyestrone-1-S-glutathione  (mitochondrion)
   Genes: '2938;2939;2940;2941;2944;2946;2947;2948;2949;2950;2952;2953;2954;4257;4258;4259;9446;119391;221357;373156'

34. RE1815_Peroxisome, EC 2.5.1.18
   Reduced glutathione + estrone-2,3-quinone ⇌ 2-hydroxyestrone-1-S-glutathione  (peroxisome)
   Genes: '2938;2939;2940;2941;2944;2946;2947;2948;2949;2950;2952;2953;2954;4257;4258;4259;9446;119391;221357;373156'

35. RE1816_EndoplasmicReticulum, EC 2.5.1.18
   H+ + Reduced glutathione + 17beta-estradiol-3,4-quinone ⇌ 4-hydroxy-17beta-estradiol-2-S-glutathione  (endoplasmic reticulum)
   Genes: '2938;2939;2940;2941;2944;2946;2947;2948;2949;2950;2952;2953;2954;4257;4258;4259;9446;119391;221357;373156'

36. RE1816_Mitochondria, EC 2.5.1.18
   H+ + Reduced glutathione + 17beta-estradiol-3,4-quinone ⇌ 4-hydroxy-17beta-estradiol-2-S-glutathione  (mitochondrion)
   Genes: '2938;2939;2940;2941;2944;2946;2947;2948;2949;2950;2952;2953;2954;4257;4258;4259;9446;119391;221357;373156'

37. RE1816_Peroxisome, EC 2.5.1.18
   Reduced glutathione + 17beta-estradiol-3,4-quinone ⇌ 4-hydroxy-17beta-estradiol-2-S-glutathione  (peroxisome)
   Genes: '2938;2939;2940;2941;2944;2946;2947;2948;2949;2950;2952;2953;2954;4257;4258;4259;9446;119391;221357;373156'

38. RE1817_EndoplasmicReticulum, EC 2.5.1.18
   H+ + Reduced glutathione + estrone-3,4-quinone ⇌ 4-hydroxyestrone-2-S-glutathione  (endoplasmic reticulum)
   Genes: '2938;2939;2940;2941;2944;2946;2947;2948;2949;2950;2952;2953;2954;4257;4258;4259;9446;119391;221357;373156'

39. RE1817_Mitochondria, EC 2.5.1.18
   H+ + Reduced glutathione + estrone-3,4-quinone ⇌ 4-hydroxyestrone-2-S-glutathione  (mitochondrion)
   Genes: '2938;2939;2940;2941;2944;2946;2947;2948;2949;2950;2952;2953;2954;4257;4258;4259;9446;119391;221357;373156'

40. RE1817_Peroxisome, EC 2.5.1.18
   Reduced glutathione + estrone-3,4-quinone ⇌ 4-hydroxyestrone-2-S-glutathione  (peroxisome)
   Genes: '2938;2939;2940;2941;2944;2946;2947;2948;2949;2950;2952;2953;2954;4257;4258;4259;9446;119391;221357;373156'

41. RE2235_Cytosol, EC 1.14.14.1
   dioxygen + H+ + NADPH + Estrone cytosol → H2O + NADP+ + 16alpha-Hydroxyestrone  (cytosol)
   Genes: '1543;1544;1545;1548;1549;1551;1553;1555;1558;1559;1562;1565;1571;1572;1573;1576;1577;1580;1588;11283;29785;57834;64816;66002;199974;260293'

42. RE2235_EndoplasmicReticulum, EC 1.14.14.1
   dioxygen + H+ + NADPH + Estrone cytosol → H2O + NADP+ + 16alpha-Hydroxyestrone  (endoplasmic reticulum)
   Genes: '1543;1544;1545;1548;1549;1551;1553;1555;1558;1559;1562;1565;1571;1572;1573;1576;1577;1580;1588;11283;29785;57834;64816;66002;199974;260293'

43. RE2318_EndoplasmicReticulum, EC 2.5.1.18
   H+ + Reduced glutathione + 17beta-estradiol-2,3-quinone ⇌ 2-hydroxy-17beta-estradiol-1-S-glutathione  (endoplasmic reticulum)
   Genes: '2938;2939;2940;2941;2944;2946;2947;2948;2949;2950;2952;2953;2954;4257;4258;4259;9446;119391;221357;373156'

44. RE2318_Mitochondria, EC 2.5.1.18
   H+ + Reduced glutathione + 17beta-estradiol-2,3-quinone ⇌ 2-hydroxy-17beta-estradiol-1-S-glutathione  (mitochondrion)
   Genes: '2938;2939;2940;2941;2944;2946;2947;2948;2949;2950;2952;2953;2954;4257;4258;4259;9446;119391;221357;373156'

45. RE2318_Peroxisome, EC 2.5.1.18
   17beta-estradiol-2,3-quinone + Reduced glutathione ⇌ 2-hydroxy-17beta-estradiol-1-S-glutathione  (peroxisome)
   Genes: '2938;2939;2940;2941;2944;2946;2947;2948;2949;2950;2952;2953;2954;4257;4258;4259;9446;119391;221357;373156'

46. RE2319_EndoplasmicReticulum, EC 2.5.1.18
   H+ + Reduced glutathione + estrone-2,3-quinone ⇌ 2-hydroxyestrone-4-S-glutathione  (endoplasmic reticulum)
   Genes: '2938;2939;2940;2941;2944;2946;2947;2948;2949;2950;2952;2953;2954;4257;4258;4259;9446;119391;221357;373156'

47. RE2319_Mitochondria, EC 2.5.1.18
   H+ + Reduced glutathione + estrone-2,3-quinone ⇌ 2-hydroxyestrone-4-S-glutathione  (mitochondrion)
   Genes: '2938;2939;2940;2941;2944;2946;2947;2948;2949;2950;2952;2953;2954;4257;4258;4259;9446;119391;221357;373156'

48. RE2319_Peroxisome, EC 2.5.1.18
   Reduced glutathione + estrone-2,3-quinone ⇌ 2-hydroxyestrone-4-S-glutathione  (peroxisome)
   Genes: '2938;2939;2940;2941;2944;2946;2947;2948;2949;2950;2952;2953;2954;4257;4258;4259;9446;119391;221357;373156'

49. RE3013_Cytosol, EC 1.14.14.1
   dioxygen + H+ + NADPH + Estradiol c → H2O + NADP+ + 2-Hydroxyestradiol-17beta  (cytosol)
   Genes: '1543;1544;1545;1548;1549;1551;1553;1555;1558;1559;1562;1565;1571;1572;1573;1576;1577;1580;1588;11283;29785;57834;64816;66002;199974;260293'

50. RE3013_EndoplasmicReticulum, EC 1.14.14.1
   dioxygen + H+ + NADPH + Estradiol c → H2O + NADP+ + 2-Hydroxyestradiol-17beta  (endoplasmic reticulum)
   Genes: '1543;1544;1545;1548;1549;1551;1553;1555;1558;1559;1562;1565;1571;1572;1573;1576;1577;1580;1588;11283;29785;57834;64816;66002;199974;260293'

51. RE3108, EC 1.1.1.50
   NADP+ + 5alpha-androstane-3alpha,17beta-diol ⇌ H+ + NADPH + 17beta-hydroxy-5alpha-androstan-3-one  (cytosol)
   Genes: '1109'

52. RE3111, EC 1.1.1.145
   H+ + NAD+ + Androst-5-ene-3beta,17beta-diol ⇌ NADH + 17beta-hydroxy-5alpha-androstan-3-one  (cytosol)
   Genes: '3283;3284'

53. RE3111_EndoplasmicReticulum, EC 1.1.1.145
   H+ + NAD+ + Androst-5-ene-3beta,17beta-diol ⇌ 17beta-hydroxy-5alpha-androstan-3-one + NADH  (endoplasmic reticulum)
   Genes: '3283;3284'

54. RE3218_EndoplasmicReticulum, EC 3.1.6.2
   17beta-hydroxy-5alpha-androstan-3-one + 2 H+ + sulfate ⇌ H2O + 5alpha-Dihydrotestosterone sulfate  (endoplasmic reticulum)
   Genes: '412'

55. RE3111_Mitochondria, EC 1.1.1.145
   H+ + NAD+ + Androst-5-ene-3beta,17beta-diol ⇌ NADH + 17beta-hydroxy-5alpha-androstan-3-one  (mitochondrion)
   Genes: '3283;3284'

56. RE3218_GolgiApparatus, EC 3.1.6.2
   2 H+ + sulfate + 17beta-hydroxy-5alpha-androstan-3-one ⇌ H2O + 5alpha-Dihydrotestosterone sulfate  (Golgi apparatus)
   Genes: '412'

57. RE3218_Lysosome, EC 3.1.6.2
   2 H+ + sulfate + 17beta-hydroxy-5alpha-androstan-3-one ⇌ H2O + 5alpha-Dihydrotestosterone sulfate  (lysosome)
   Genes: '412'

58. RE3220_EndoplasmicReticulum, EC 3.1.6.2
   androsterone + 2 H+ + sulfate ⇌ H2O + androsterone sulfate  (endoplasmic reticulum)
   Genes: '412'

59. RE3220_GolgiApparatus, EC 3.1.6.2
   2 H+ + sulfate + androsterone ⇌ H2O + androsterone sulfate  (Golgi apparatus)
   Genes: '412'

60. RE3220_Lysosome, EC 3.1.6.2
   2 H+ + sulfate + androsterone ⇌ H2O + androsterone sulfate  (lysosome)
   Genes: '412'

Subsystem: Androgen and estrogen biosynthesis and metabolism